Steroid biosynthesis in Saccharomyces cerevisiae S288C
Subsystem of The Consensus Genome-Scale Metabolic Model of Yeast (hongzhonglu/yeast_GEM_multi_omics_analysis), a genome-scale metabolic model of Saccharomyces cerevisiae S288C. It holds 115 reactions and 25 genes.

- oleoyl-CoA + episterol ⇌ coenzyme A + episteryl oleate in the endoplasmic reticulum membrane. acyl-CoA:sterol acyltransferase (oleoyl-CoA:episterol), ER membrane (EC 2.3.1.26), encoded by ARE1 [YCR048W].
- oleoyl-CoA + ergosterol ⇌ coenzyme A + ergosteryl oleate in the endoplasmic reticulum membrane. acyl-CoA:sterol acyltransferase (oleoyl-CoA:ergosterol), ER membrane (EC 2.3.1.26), encoded by ARE1 [YCR048W] or ARE2 [YNR019W].
- oleoyl-CoA + fecosterol ⇌ coenzyme A + fecosteryl oleate in the endoplasmic reticulum membrane. acyl-CoA:sterol acyltransferase (oleoyl-CoA:fecosterol), ER membrane (EC 2.3.1.26), encoded by ARE1 [YCR048W].
- oleoyl-CoA + lanosterol ⇌ coenzyme A + lanosteryl oleate in the endoplasmic reticulum membrane. acyl-CoA:sterol acyltransferase (oleoyl-CoA:lanosterol), ER membrane (EC 2.3.1.26), encoded by ARE1 [YCR048W].
- oleoyl-CoA + zymosterol ⇌ coenzyme A + zymosteryl oleate in the endoplasmic reticulum membrane. acyl-CoA:sterol acyltransferase (oleoyl-CoA:zymosterol), ER membrane (EC 2.3.1.26), encoded by ARE1 [YCR048W].
- palmitoleoyl-CoA(4-) + episterol ⇌ coenzyme A + episteryl palmitoleate in the endoplasmic reticulum membrane. acyl-CoA:sterol acyltransferase (palmitoleoyl-CoA:episterol), ER membrane (EC 2.3.1.26), encoded by ARE1 [YCR048W].
- palmitoleoyl-CoA(4-) + ergosterol ⇌ coenzyme A + ergosteryl palmitoleate in the endoplasmic reticulum membrane. acyl-CoA:sterol acyltransferase (palmitoleoyl-CoA:ergosterol), ER membrane (EC 2.3.1.26), encoded by ARE1 [YCR048W] or ARE2 [YNR019W].
- palmitoleoyl-CoA(4-) + fecosterol ⇌ coenzyme A + fecosteryl palmitoleate in the endoplasmic reticulum membrane. acyl-CoA:sterol acyltransferase (palmitoleoyl-CoA:fecosterol), ER membrane (EC 2.3.1.26), encoded by ARE1 [YCR048W].
- palmitoleoyl-CoA(4-) + lanosterol ⇌ coenzyme A + lanosteryl palmitoleate in the endoplasmic reticulum membrane. acyl-CoA:sterol acyltransferase (palmitoleoyl-CoA:lanosterol), ER membrane (EC 2.3.1.26), encoded by ARE1 [YCR048W].
- palmitoleoyl-CoA(4-) + zymosterol ⇌ coenzyme A + zymosteryl palmitoleate in the endoplasmic reticulum membrane. acyl-CoA:sterol acyltransferase (palmitoleoyl-CoA:zymosterol), ER membrane (EC 2.3.1.26), encoded by ARE1 [YCR048W].
- ergosta-5,7,22,24(28)-tetraen-3beta-ol + H+ + NADPH → ergosterol + NADP(+) in the endoplasmic reticulum. C-s24 sterol reductase (EC 1.3.1.71), encoded by ERG4 [YGL012W]. KEGG R05641.
- (S)-2,3-epoxysqualene → lanosterol in the cytoplasm. lanosterol synthase (EC 5.4.99.7), encoded by ERG7 [YHR072W]. KEGG R03199.
- 2 H+ + lanosterol + 3 NADPH + 3 oxygen → 4,4-dimethyl-5alpha-cholesta-8,14,24-trien-3beta-ol + formate + 4 H2O + 3 NADP(+) in the cytoplasm. cytochrome P450 lanosterol 14-alpha-demethylase (NADP) (EC 1.14.13.70, 1.6.2.4), encoded by ERG11 [YHR007C] and NCP1 [YHR042W]. KEGG R05640.
- 4,4-dimethyl-5alpha-cholesta-8,14,24-trien-3beta-ol + H+ + NADPH → 14-demethyllanosterol + NADP(+) in the cytoplasm. C-14 sterol reductase (EC 1.3.1.70), encoded by ERG24 [YNL280C]. KEGG R05639.
- 14-demethyllanosterol + 3 H+ + 3 NADPH + 3 oxygen → 4beta-methylzymosterol-4alpha-carboxylic acid + 4 H2O + 3 NADP(+) in the cytoplasm. C-4 sterol methyl oxidase (4,4-dimethylzymosterol) (EC 1.14.13.72), encoded by ERG25 [YGR060W]. KEGG R07509.
- 4beta-methylzymosterol-4alpha-carboxylic acid + NAD → 3-dehydro-4-methylzymosterol + carbon dioxide + H+ + NADH in the cytoplasm. C-3 sterol dehydrogenase (4-methylzymosterol) (EC 1.1.1.170), encoded by ERG26 [YGL001C].
- 3-dehydro-4-methylzymosterol + H+ + NADPH → 4alpha-methylzymosterol + NADP(+) in the cytoplasm. C-3 sterol keto reductase (4-methylzymosterol) (EC 1.1.1.270), encoded by ERG27 [YLR100W]. KEGG R07495.
- 4alpha-methylzymosterol + H+ + NADPH + oxygen → H2O + NADP(+) + zymosterol intermediate 1a in the cytoplasm. C-4 methyl sterol oxidase (EC 1.14.13.72), encoded by ERG25 [YGR060W].
- NADP(+) + zymosterol intermediate 1c → carbon dioxide + H+ + NADPH + zymosterol intermediate 2 in the cytoplasm. C-3 sterol dehydrogenase (EC 1.1.1.170), encoded by ERG26 [YGL001C].
- H+ + NADPH + zymosterol intermediate 2 → NADP(+) + zymosterol in the cytoplasm. C-3 sterol keto reductase (zymosterol) (EC 1.1.1.270), encoded by ERG27 [YLR100W].
- S-adenosyl-L-methionine + zymosterol → fecosterol + H+ + S-adenosyl-L-homocysteine in the cytoplasm. S-adenosyl-methionine delta-24-sterol-c-methyltransferase (EC 2.1.1.41), encoded by ERG6 [YML008C]. KEGG R04427.
- fecosterol → episterol in the cytoplasm. C-8 sterol isomerase (EC 5.-.-.-), encoded by ERG2 [YMR202W]. KEGG R07497.
- episterol + H+ + NADPH + oxygen → ergosta-5,7,24(28)-trien-3beta-ol + 2 H2O + NADP(+) in the cytoplasm. C-5 sterol desaturase (EC 1.14.19.20), encoded by ERG3 [YLR056W].
- ergosta-5,7,24(28)-trien-3beta-ol + H+ + NADPH + oxygen → ergosta-5,7,22,24(28)-tetraen-3beta-ol + 2 H2O + NADP(+) in the cytoplasm. C-22 sterol desaturase (NADP) (EC 1.14.19.41), encoded by ERG5 [YMR015C].
- H+ + NADPH + oxygen + zymosterol intermediate 1a → 2 H2O + NADP(+) + zymosterol intermediate 1b in the cytoplasm. C-4 methyl sterol oxidase (EC 1.14.13.72), encoded by ERG25 [YGR060W].
- H+ + NADPH + oxygen + zymosterol intermediate 1b → H2O + NADP(+) + zymosterol intermediate 1c in the cytoplasm. C-4 methyl sterol oxidase (EC 1.14.13.72), encoded by ERG25 [YGR060W].
- H+ + NADH + oxygen + squalene → (S)-2,3-epoxysqualene + H2O + NAD in the endoplasmic reticulum. squalene epoxidase (NAD) (EC 1.14.14.17), encoded by ERG1 [YGR175C].
- H+ + NADPH + oxygen + squalene → (S)-2,3-epoxysqualene + H2O + NADP(+) in the endoplasmic reticulum. squalene epoxidase (NADP) (EC 1.14.14.17), encoded by ERG1 [YGR175C]. KEGG R02874.
- 2 farnesyl diphosphate + H+ + NADPH → 2 diphosphate + NADP(+) + squalene in the cytoplasm. squalene synthase (EC 2.5.1.21), encoded by ERG9 [YHR190W]. KEGG R06223.
- oleoyl-CoA + 1-acyl-sn-glycerol 3-phosphate (16:0) → coenzyme A + phosphatidate (1-16:0, 2-18:1) in the lipid particle. 1-acyl-sn-glycerol-3-phosphate acyltransferase (1-16:0, 2-18:1), lipid particle (EC 2.3.1.51, 3.1.1.3), encoded by SLC1 [YDL052C] or TGL4 [YKR089C] or TGL5 [YOR081C].
- oleoyl-CoA + 1-acyl-sn-glycerol 3-phosphate (16:1) → coenzyme A + phosphatidate (1-16:1, 2-18:1) in the lipid particle. 1-acyl-sn-glycerol-3-phosphate acyltransferase (1-16:1, 2-18:1), lipid particle (EC 2.3.1.51, 3.1.1.3), encoded by SLC1 [YDL052C] or TGL4 [YKR089C] or TGL5 [YOR081C].
- oleoyl-CoA + 1-acyl-sn-glycerol 3-phosphate (18:0) → coenzyme A + phosphatidate (1-18:0, 2-18:1) in the lipid particle. 1-acyl-sn-glycerol-3-phosphate acyltransferase (1-18:0, 2-18:1), lipid particle (EC 2.3.1.51, 3.1.1.3), encoded by SLC1 [YDL052C] or TGL4 [YKR089C] or TGL5 [YOR081C].
- oleoyl-CoA + 1-acyl-sn-glycerol 3-phosphate (18:1) → coenzyme A + phosphatidate (1-18:1, 2-18:1) in the lipid particle. 1-acyl-sn-glycerol-3-phosphate acyltransferase (1-18:1, 2-18:1), lipid particle (EC 2.3.1.51, 3.1.1.3), encoded by SLC1 [YDL052C] or TGL4 [YKR089C] or TGL5 [YOR081C].
- palmitoyl-CoA + diglyceride (1-16:0, 2-16:1) → coenzyme A + triglyceride (1-16:0, 2-16:1, 3-16:0) in the endoplasmic reticulum membrane. diacylglycerol acyltransferase (1-16:0, 2-16:1, 3-16:0), ER membrane (EC 2.3.1.20, 2.3.1.22, 2.3.1.26), encoded by ARE1 [YCR048W] or ARE2 [YNR019W] or DGA1 [YOR245C].
- palmitoyl-CoA + diglyceride (1-16:0, 2-18:1) → coenzyme A + triglyceride (1-16:0, 2-18:1, 3-16:0) in the endoplasmic reticulum membrane. diacylglycerol acyltransferase (1-16:0, 2-18:1, 3-16:0), ER membrane (EC 2.3.1.20, 2.3.1.22, 2.3.1.26), encoded by ARE1 [YCR048W] or ARE2 [YNR019W] or DGA1 [YOR245C].
- palmitoyl-CoA + diglyceride (1-16:1, 2-16:1) → coenzyme A + triglyceride (1-16:1, 2-16:1, 3-16:0) in the endoplasmic reticulum membrane. diacylglycerol acyltransferase (1-16:1, 2-16:1, 3-16:0), ER membrane (EC 2.3.1.20, 2.3.1.22, 2.3.1.26), encoded by ARE1 [YCR048W] or ARE2 [YNR019W] or DGA1 [YOR245C].
- palmitoyl-CoA + diglyceride (1-16:1, 2-18:1) → coenzyme A + triglyceride (1-16:1, 2-18:1, 3-16:0) in the endoplasmic reticulum membrane. diacylglycerol acyltransferase (1-16:1, 2-18:1, 3-16:0), ER membrane (EC 2.3.1.20, 2.3.1.22, 2.3.1.26), encoded by ARE1 [YCR048W] or ARE2 [YNR019W] or DGA1 [YOR245C].
- palmitoyl-CoA + diglyceride (1-18:0, 2-16:1) → coenzyme A + triglyceride (1-18:0, 2-16:1, 3-16:0) in the endoplasmic reticulum membrane. diacylglycerol acyltransferase (1-18:0, 2-16:1, 3-16:0), ER membrane (EC 2.3.1.20, 2.3.1.22, 2.3.1.26), encoded by ARE1 [YCR048W] or ARE2 [YNR019W] or DGA1 [YOR245C].
- palmitoyl-CoA + diglyceride (1-18:0, 2-18:1) → coenzyme A + triglyceride (1-18:0, 2-18:1, 3-16:0) in the endoplasmic reticulum membrane. diacylglycerol acyltransferase (1-18:0, 2-18:1, 3-16:0), ER membrane (EC 2.3.1.20, 2.3.1.22, 2.3.1.26), encoded by ARE1 [YCR048W] or ARE2 [YNR019W] or DGA1 [YOR245C].
- palmitoyl-CoA + diglyceride (1-18:1, 2-16:1) → coenzyme A + triglyceride (1-18:1, 2-16:1, 3-16:0) in the endoplasmic reticulum membrane. diacylglycerol acyltransferase (1-18:1, 2-16:1, 3-16:0), ER membrane (EC 2.3.1.20, 2.3.1.22, 2.3.1.26), encoded by ARE1 [YCR048W] or ARE2 [YNR019W] or DGA1 [YOR245C].
- palmitoyl-CoA + diglyceride (1-18:1, 2-18:1) → coenzyme A + triglyceride (1-18:1, 2-18:1, 3-16:0) in the endoplasmic reticulum membrane. diacylglycerol acyltransferase (1-18:1, 2-18:1, 3-16:0), ER membrane (EC 2.3.1.20, 2.3.1.22, 2.3.1.26), encoded by ARE1 [YCR048W] or ARE2 [YNR019W] or DGA1 [YOR245C].
- palmitoleoyl-CoA(4-) + diglyceride (1-16:0, 2-16:1) → coenzyme A + triglyceride (1-16:0, 2-16:1, 3-16:1) in the endoplasmic reticulum membrane. diacylglycerol acyltransferase (1-16:0, 2-16:1, 3-16:1), ER membrane (EC 2.3.1.20, 2.3.1.22, 2.3.1.26), encoded by ARE1 [YCR048W] or ARE2 [YNR019W] or DGA1 [YOR245C].
- palmitoleoyl-CoA(4-) + diglyceride (1-16:0, 2-18:1) → coenzyme A + triglyceride (1-16:0, 2-18:1, 3-16:1) in the endoplasmic reticulum membrane. diacylglycerol acyltransferase (1-16:0, 2-18:1, 3-16:1), ER membrane (EC 2.3.1.20, 2.3.1.22, 2.3.1.26), encoded by ARE1 [YCR048W] or ARE2 [YNR019W] or DGA1 [YOR245C].
- palmitoleoyl-CoA(4-) + diglyceride (1-16:1, 2-16:1) → coenzyme A + triglyceride (1-16:1, 2-16:1, 3-16:1) in the endoplasmic reticulum membrane. diacylglycerol acyltransferase (1-16:1, 2-16:1, 3-16:1), ER membrane (EC 2.3.1.20, 2.3.1.22, 2.3.1.26), encoded by ARE1 [YCR048W] or ARE2 [YNR019W] or DGA1 [YOR245C].
- palmitoleoyl-CoA(4-) + diglyceride (1-16:1, 2-18:1) → coenzyme A + triglyceride (1-16:1, 2-18:1, 3-16:1) in the endoplasmic reticulum membrane. diacylglycerol acyltransferase (1-16:1, 2-18:1, 3-16:1), ER membrane (EC 2.3.1.20, 2.3.1.22, 2.3.1.26), encoded by ARE1 [YCR048W] or ARE2 [YNR019W] or DGA1 [YOR245C].
- palmitoleoyl-CoA(4-) + diglyceride (1-18:0, 2-16:1) → coenzyme A + triglyceride (1-18:0, 2-16:1, 3-16:1) in the endoplasmic reticulum membrane. diacylglycerol acyltransferase (1-18:0, 2-16:1, 3-16:1), ER membrane (EC 2.3.1.20, 2.3.1.22, 2.3.1.26), encoded by ARE1 [YCR048W] or ARE2 [YNR019W] or DGA1 [YOR245C].
- palmitoleoyl-CoA(4-) + diglyceride (1-18:0, 2-18:1) → coenzyme A + triglyceride (1-18:0, 2-18:1, 3-16:1) in the endoplasmic reticulum membrane. diacylglycerol acyltransferase (1-18:0, 2-18:1, 3-16:1), ER membrane (EC 2.3.1.20, 2.3.1.22, 2.3.1.26), encoded by ARE1 [YCR048W] or ARE2 [YNR019W] or DGA1 [YOR245C].
- palmitoleoyl-CoA(4-) + diglyceride (1-18:1, 2-16:1) → coenzyme A + triglyceride (1-18:1, 2-16:1, 3-16:1) in the endoplasmic reticulum membrane. diacylglycerol acyltransferase (1-18:1, 2-16:1, 3-16:1), ER membrane (EC 2.3.1.20, 2.3.1.22, 2.3.1.26), encoded by ARE1 [YCR048W] or ARE2 [YNR019W] or DGA1 [YOR245C].
- palmitoleoyl-CoA(4-) + diglyceride (1-18:1, 2-18:1) → coenzyme A + triglyceride (1-18:1, 2-18:1, 3-16:1) in the endoplasmic reticulum membrane. diacylglycerol acyltransferase (1-18:1, 2-18:1, 3-16:1), ER membrane (EC 2.3.1.20, 2.3.1.22, 2.3.1.26), encoded by ARE1 [YCR048W] or ARE2 [YNR019W] or DGA1 [YOR245C].
- stearoyl-CoA + diglyceride (1-16:0, 2-16:1) → coenzyme A + triglyceride (1-16:0, 2-16:1, 3-18:0) in the endoplasmic reticulum membrane. diacylglycerol acyltransferase (1-16:0, 2-16:1, 3-18:0), ER membrane (EC 2.3.1.20, 2.3.1.22, 2.3.1.26), encoded by ARE1 [YCR048W] or ARE2 [YNR019W] or DGA1 [YOR245C].
- stearoyl-CoA + diglyceride (1-16:0, 2-18:1) → coenzyme A + triglyceride (1-16:0, 2-18:1, 3-18:0) in the endoplasmic reticulum membrane. diacylglycerol acyltransferase (1-16:0, 2-18:1, 3-18:0), ER membrane (EC 2.3.1.20, 2.3.1.22, 2.3.1.26), encoded by ARE1 [YCR048W] or ARE2 [YNR019W] or DGA1 [YOR245C].
- stearoyl-CoA + diglyceride (1-16:1, 2-16:1) → coenzyme A + triglyceride (1-16:1, 2-16:1, 3-18:0) in the endoplasmic reticulum membrane. diacylglycerol acyltransferase (1-16:1, 2-16:1, 3-18:0), ER membrane (EC 2.3.1.20, 2.3.1.22, 2.3.1.26), encoded by ARE1 [YCR048W] or ARE2 [YNR019W] or DGA1 [YOR245C].
- stearoyl-CoA + diglyceride (1-16:1, 2-18:1) → coenzyme A + triglyceride (1-16:1, 2-18:1, 3-18:0) in the endoplasmic reticulum membrane. diacylglycerol acyltransferase (1-16:1, 2-18:1, 3-18:0), ER membrane (EC 2.3.1.20, 2.3.1.22, 2.3.1.26), encoded by ARE1 [YCR048W] or ARE2 [YNR019W] or DGA1 [YOR245C].
- stearoyl-CoA + diglyceride (1-18:0, 2-16:1) → coenzyme A + triglyceride (1-18:0, 2-16:1, 3-18:0) in the endoplasmic reticulum membrane. diacylglycerol acyltransferase (1-18:0, 2-16:1, 3-18:0), ER membrane (EC 2.3.1.20, 2.3.1.22, 2.3.1.26), encoded by ARE1 [YCR048W] or ARE2 [YNR019W] or DGA1 [YOR245C].
- stearoyl-CoA + diglyceride (1-18:0, 2-18:1) → coenzyme A + triglyceride (1-18:0, 2-18:1, 3-18:0) in the endoplasmic reticulum membrane. diacylglycerol acyltransferase (1-18:0, 2-18:1, 3-18:0), ER membrane (EC 2.3.1.20, 2.3.1.22, 2.3.1.26), encoded by ARE1 [YCR048W] or ARE2 [YNR019W] or DGA1 [YOR245C].
- stearoyl-CoA + diglyceride (1-18:1, 2-16:1) → coenzyme A + triglyceride (1-18:1, 2-16:1, 3-18:0) in the endoplasmic reticulum membrane. diacylglycerol acyltransferase (1-18:1, 2-16:1, 3-18:0), ER membrane (EC 2.3.1.20, 2.3.1.22, 2.3.1.26), encoded by ARE1 [YCR048W] or ARE2 [YNR019W] or DGA1 [YOR245C].
- stearoyl-CoA + diglyceride (1-18:1, 2-18:1) → coenzyme A + triglyceride (1-18:1, 2-18:1, 3-18:0) in the endoplasmic reticulum membrane. diacylglycerol acyltransferase (1-18:1, 2-18:1, 3-18:0), ER membrane (EC 2.3.1.20, 2.3.1.22, 2.3.1.26), encoded by ARE1 [YCR048W] or ARE2 [YNR019W] or DGA1 [YOR245C].
- oleoyl-CoA + diglyceride (1-16:0, 2-16:1) → coenzyme A + triglyceride (1-16:0, 2-16:1, 3-18:1) in the endoplasmic reticulum membrane. diacylglycerol acyltransferase (1-16:0, 2-16:1, 3-18:1), ER membrane (EC 2.3.1.20, 2.3.1.22, 2.3.1.26), encoded by ARE1 [YCR048W] or ARE2 [YNR019W] or DGA1 [YOR245C].
- oleoyl-CoA + diglyceride (1-16:0, 2-18:1) → coenzyme A + triglyceride (1-16:0, 2-18:1, 3-18:1) in the endoplasmic reticulum membrane. diacylglycerol acyltransferase (1-16:0, 2-18:1, 3-18:1), ER membrane (EC 2.3.1.20, 2.3.1.22, 2.3.1.26), encoded by ARE1 [YCR048W] or ARE2 [YNR019W] or DGA1 [YOR245C].
- oleoyl-CoA + diglyceride (1-16:1, 2-16:1) → coenzyme A + triglyceride (1-16:1, 2-16:1, 3-18:1) in the endoplasmic reticulum membrane. diacylglycerol acyltransferase (1-16:1, 2-16:1, 3-18:1), ER membrane (EC 2.3.1.20, 2.3.1.22, 2.3.1.26), encoded by ARE1 [YCR048W] or ARE2 [YNR019W] or DGA1 [YOR245C].
- oleoyl-CoA + diglyceride (1-16:1, 2-18:1) → coenzyme A + triglyceride (1-16:1, 2-18:1, 3-18:1) in the endoplasmic reticulum membrane. diacylglycerol acyltransferase (1-16:1, 2-18:1, 3-18:1), ER membrane (EC 2.3.1.20, 2.3.1.22, 2.3.1.26), encoded by ARE1 [YCR048W] or ARE2 [YNR019W] or DGA1 [YOR245C].
- oleoyl-CoA + diglyceride (1-18:0, 2-16:1) → coenzyme A + triglyceride (1-18:0, 2-16:1, 3-18:1) in the endoplasmic reticulum membrane. diacylglycerol acyltransferase (1-18:0, 2-16:1, 3-18:1), ER membrane (EC 2.3.1.20, 2.3.1.22, 2.3.1.26), encoded by ARE1 [YCR048W] or ARE2 [YNR019W] or DGA1 [YOR245C].
- oleoyl-CoA + diglyceride (1-18:0, 2-18:1) → coenzyme A + triglyceride (1-18:0, 2-18:1, 3-18:1) in the endoplasmic reticulum membrane. diacylglycerol acyltransferase (1-18:0, 2-18:1, 3-18:1), ER membrane (EC 2.3.1.20, 2.3.1.22, 2.3.1.26), encoded by ARE1 [YCR048W] or ARE2 [YNR019W] or DGA1 [YOR245C].
- oleoyl-CoA + diglyceride (1-18:1, 2-16:1) → coenzyme A + triglyceride (1-18:1, 2-16:1, 3-18:1) in the endoplasmic reticulum membrane. diacylglycerol acyltransferase (1-18:1, 2-16:1, 3-18:1), ER membrane (EC 2.3.1.20, 2.3.1.22, 2.3.1.26), encoded by ARE1 [YCR048W] or ARE2 [YNR019W] or DGA1 [YOR245C].
- oleoyl-CoA + diglyceride (1-18:1, 2-18:1) → coenzyme A + triglyceride (1-18:1, 2-18:1, 3-18:1) in the endoplasmic reticulum membrane. diacylglycerol acyltransferase (1-18:1, 2-18:1, 3-18:1), ER membrane (EC 2.3.1.20, 2.3.1.22, 2.3.1.26), encoded by ARE1 [YCR048W] or ARE2 [YNR019W] or DGA1 [YOR245C].
- ergosteryl palmitoleate + H2O → ergosterol + H+ + palmitoleate in the lipid particle. ergosteryl ester hydrolase (16:1), lipid particle (EC 3.1.1.13), encoded by TGL1 [YKL140W] or YEH1 [YLL012W].
- H2O + ergosteryl oleate → ergosterol + H+ + oleate in the lipid particle. ergosteryl ester hydrolase (18:1), lipid particle (EC 3.1.1.13), encoded by TGL1 [YKL140W] or YEH1 [YLL012W].
- triglyceride (1-16:0, 2-16:1, 3-16:0) + H2O → H+ + palmitate + diglyceride (1-16:0, 2-16:1) in the lipid particle. TAG lipase (1-16:0, 2-16:1, 3-16:0), lipid particle (EC 3.1.1.-, 3.1.1.3), encoded by LDH1 [YBR204C] or TGL4 [YKR089C] or TGL3 [YMR313C] or TGL5 [YOR081C] or ATG15 [YCR068W].
- triglyceride (1-16:0, 2-16:1, 3-16:1) + H2O → H+ + palmitoleate + diglyceride (1-16:0, 2-16:1) in the lipid particle. TAG lipase (1-16:0, 2-16:1, 3-16:1), lipid particle (EC 3.1.1.-, 3.1.1.3), encoded by LDH1 [YBR204C] or TGL4 [YKR089C] or TGL3 [YMR313C] or TGL5 [YOR081C].
- triglyceride (1-16:0, 2-16:1, 3-18:0) + H2O → H+ + stearate + diglyceride (1-16:0, 2-16:1) in the lipid particle. TAG lipase (1-16:0, 2-16:1, 3-18:0), lipid particle (EC 3.1.1.-, 3.1.1.3), encoded by LDH1 [YBR204C] or TGL4 [YKR089C] or TGL3 [YMR313C] or TGL5 [YOR081C].
- triglyceride (1-16:0, 2-16:1, 3-18:1) + H2O → H+ + oleate + diglyceride (1-16:0, 2-16:1) in the lipid particle. TAG lipase (1-16:0, 2-16:1, 3-18:1), lipid particle (EC 3.1.1.-, 3.1.1.3), encoded by LDH1 [YBR204C] or TGL4 [YKR089C] or TGL3 [YMR313C] or TGL5 [YOR081C].
- triglyceride (1-16:1, 2-16:1, 3-16:0) + H2O → H+ + palmitate + diglyceride (1-16:1, 2-16:1) in the lipid particle. TAG lipase (1-16:1, 2-16:1, 3-16:0), lipid particle (EC 3.1.1.-, 3.1.1.3), encoded by LDH1 [YBR204C] or TGL4 [YKR089C] or TGL3 [YMR313C] or TGL5 [YOR081C].
- triglyceride (1-16:1, 2-16:1, 3-16:1) + H2O → H+ + palmitoleate + diglyceride (1-16:1, 2-16:1) in the lipid particle. TAG lipase (1-16:1, 2-16:1, 3-16:1), lipid particle (EC 3.1.1.-, 3.1.1.3), encoded by LDH1 [YBR204C] or TGL4 [YKR089C] or TGL3 [YMR313C] or TGL5 [YOR081C].
- triglyceride (1-16:1, 2-16:1, 3-18:0) + H2O → H+ + stearate + diglyceride (1-16:1, 2-16:1) in the lipid particle. TAG lipase (1-16:1, 2-16:1, 3-18:0), lipid particle (EC 3.1.1.-, 3.1.1.3), encoded by LDH1 [YBR204C] or TGL4 [YKR089C] or TGL3 [YMR313C] or TGL5 [YOR081C].
- triglyceride (1-16:1, 2-16:1, 3-18:1) + H2O → H+ + oleate + diglyceride (1-16:1, 2-16:1) in the lipid particle. TAG lipase (1-16:1, 2-16:1, 3-18:1), lipid particle (EC 3.1.1.-, 3.1.1.3), encoded by LDH1 [YBR204C] or TGL4 [YKR089C] or TGL3 [YMR313C] or TGL5 [YOR081C].
- triglyceride (1-18:0, 2-16:1, 3-16:0) + H2O → H+ + palmitate + diglyceride (1-18:0, 2-16:1) in the lipid particle. TAG lipase (1-18:0, 2-16:1, 3-16:0), lipid particle (EC 3.1.1.-, 3.1.1.3), encoded by LDH1 [YBR204C] or TGL4 [YKR089C] or TGL3 [YMR313C] or TGL5 [YOR081C].
- triglyceride (1-18:0, 2-16:1, 3-16:1) + H2O → H+ + palmitoleate + diglyceride (1-18:0, 2-16:1) in the lipid particle. TAG lipase (1-18:0, 2-16:1, 3-16:1), lipid particle (EC 3.1.1.-, 3.1.1.3), encoded by LDH1 [YBR204C] or TGL4 [YKR089C] or TGL3 [YMR313C] or TGL5 [YOR081C].
- triglyceride (1-18:0, 2-16:1, 3-18:0) + H2O → H+ + stearate + diglyceride (1-18:0, 2-16:1) in the lipid particle. TAG lipase (1-18:0, 2-16:1, 3-18:0), lipid particle (EC 3.1.1.-, 3.1.1.3), encoded by LDH1 [YBR204C] or TGL4 [YKR089C] or TGL3 [YMR313C] or TGL5 [YOR081C].
- triglyceride (1-18:0, 2-16:1, 3-18:1) + H2O → H+ + oleate + diglyceride (1-18:0, 2-16:1) in the lipid particle. TAG lipase (1-18:0, 2-16:1, 3-18:1), lipid particle (EC 3.1.1.-, 3.1.1.3), encoded by LDH1 [YBR204C] or TGL4 [YKR089C] or TGL3 [YMR313C] or TGL5 [YOR081C].
- triglyceride (1-18:1, 2-16:1, 3-16:0) + H2O → H+ + palmitate + diglyceride (1-18:1, 2-16:1) in the lipid particle. TAG lipase (1-18:1, 2-16:1, 3-16:0), lipid particle (EC 3.1.1.-, 3.1.1.3), encoded by LDH1 [YBR204C] or TGL4 [YKR089C] or TGL3 [YMR313C] or TGL5 [YOR081C].
- triglyceride (1-18:1, 2-16:1, 3-16:1) + H2O → H+ + palmitoleate + diglyceride (1-18:1, 2-16:1) in the lipid particle. TAG lipase (1-18:1, 2-16:1, 3-16:1), lipid particle (EC 3.1.1.-, 3.1.1.3), encoded by LDH1 [YBR204C] or TGL4 [YKR089C] or TGL3 [YMR313C] or TGL5 [YOR081C].
- triglyceride (1-18:1, 2-16:1, 3-18:0) + H2O → H+ + stearate + diglyceride (1-18:1, 2-16:1) in the lipid particle. TAG lipase (1-18:1, 2-16:1, 3-18:0), lipid particle (EC 3.1.1.-, 3.1.1.3), encoded by LDH1 [YBR204C] or TGL4 [YKR089C] or TGL3 [YMR313C] or TGL5 [YOR081C].
- triglyceride (1-18:1, 2-16:1, 3-18:1) + H2O → H+ + oleate + diglyceride (1-18:1, 2-16:1) in the lipid particle. TAG lipase (1-18:1, 2-16:1, 3-18:1), lipid particle (EC 3.1.1.-, 3.1.1.3), encoded by LDH1 [YBR204C] or TGL4 [YKR089C] or TGL3 [YMR313C] or TGL5 [YOR081C].
- triglyceride (1-16:0, 2-18:1, 3-16:0) + H2O → H+ + palmitate + diglyceride (1-16:0, 2-18:1) in the lipid particle. TAG lipase (1-16:0, 2-18:1, 3-16:0), lipid particle (EC 3.1.1.-, 3.1.1.3), encoded by LDH1 [YBR204C] or TGL4 [YKR089C] or TGL3 [YMR313C] or TGL5 [YOR081C].
- triglyceride (1-16:0, 2-18:1, 3-16:1) + H2O → H+ + palmitoleate + diglyceride (1-16:0, 2-18:1) in the lipid particle. TAG lipase (1-16:0, 2-18:1, 3-16:1), lipid particle (EC 3.1.1.-, 3.1.1.3), encoded by LDH1 [YBR204C] or TGL4 [YKR089C] or TGL3 [YMR313C] or TGL5 [YOR081C].
- triglyceride (1-16:0, 2-18:1, 3-18:0) + H2O → H+ + stearate + diglyceride (1-16:0, 2-18:1) in the lipid particle. TAG lipase (1-16:0, 2-18:1, 3-18:0), lipid particle (EC 3.1.1.-, 3.1.1.3), encoded by LDH1 [YBR204C] or TGL4 [YKR089C] or TGL3 [YMR313C] or TGL5 [YOR081C].
- triglyceride (1-16:0, 2-18:1, 3-18:1) + H2O → H+ + oleate + diglyceride (1-16:0, 2-18:1) in the lipid particle. TAG lipase (1-16:0, 2-18:1, 3-18:1), lipid particle (EC 3.1.1.-, 3.1.1.3), encoded by LDH1 [YBR204C] or TGL4 [YKR089C] or TGL3 [YMR313C] or TGL5 [YOR081C].
- triglyceride (1-16:1, 2-18:1, 3-16:0) + H2O → H+ + palmitate + diglyceride (1-16:1, 2-18:1) in the lipid particle. TAG lipase (1-16:1, 2-18:1, 3-16:0), lipid particle (EC 3.1.1.-, 3.1.1.3), encoded by LDH1 [YBR204C] or TGL4 [YKR089C] or TGL3 [YMR313C] or TGL5 [YOR081C].
- triglyceride (1-16:1, 2-18:1, 3-16:1) + H2O → H+ + palmitoleate + diglyceride (1-16:1, 2-18:1) in the lipid particle. TAG lipase (1-16:1, 2-18:1, 3-16:1), lipid particle (EC 3.1.1.-, 3.1.1.3), encoded by LDH1 [YBR204C] or TGL4 [YKR089C] or TGL3 [YMR313C] or TGL5 [YOR081C].
- triglyceride (1-16:1, 2-18:1, 3-18:0) + H2O → H+ + stearate + diglyceride (1-16:1, 2-18:1) in the lipid particle. TAG lipase (1-16:1, 2-18:1, 3-18:0), lipid particle (EC 3.1.1.-, 3.1.1.3), encoded by LDH1 [YBR204C] or TGL4 [YKR089C] or TGL3 [YMR313C] or TGL5 [YOR081C].
- triglyceride (1-16:1, 2-18:1, 3-18:1) + H2O → H+ + oleate + diglyceride (1-16:1, 2-18:1) in the lipid particle. TAG lipase (1-16:1, 2-18:1, 3-18:1), lipid particle (EC 3.1.1.-, 3.1.1.3), encoded by LDH1 [YBR204C] or TGL4 [YKR089C] or TGL3 [YMR313C] or TGL5 [YOR081C].
- triglyceride (1-18:0, 2-18:1, 3-16:0) + H2O → H+ + palmitate + diglyceride (1-18:0, 2-18:1) in the lipid particle. TAG lipase (1-18:0, 2-18:1, 3-16:0), lipid particle (EC 3.1.1.-, 3.1.1.3), encoded by LDH1 [YBR204C] or TGL4 [YKR089C] or TGL3 [YMR313C] or TGL5 [YOR081C].
- triglyceride (1-18:0, 2-18:1, 3-16:1) + H2O → H+ + palmitoleate + diglyceride (1-18:0, 2-18:1) in the lipid particle. TAG lipase (1-18:0, 2-18:1, 3-16:1), lipid particle (EC 3.1.1.-, 3.1.1.3), encoded by LDH1 [YBR204C] or TGL4 [YKR089C] or TGL3 [YMR313C] or TGL5 [YOR081C].
- triglyceride (1-18:0, 2-18:1, 3-18:0) + H2O → H+ + stearate + diglyceride (1-18:0, 2-18:1) in the lipid particle. TAG lipase (1-18:0, 2-18:1, 3-18:0), lipid particle (EC 3.1.1.-, 3.1.1.3), encoded by LDH1 [YBR204C] or TGL4 [YKR089C] or TGL3 [YMR313C] or TGL5 [YOR081C].
- triglyceride (1-18:0, 2-18:1, 3-18:1) + H2O → H+ + oleate + diglyceride (1-18:0, 2-18:1) in the lipid particle. TAG lipase (1-18:0, 2-18:1, 3-18:1), lipid particle (EC 3.1.1.-, 3.1.1.3), encoded by LDH1 [YBR204C] or TGL4 [YKR089C] or TGL3 [YMR313C] or TGL5 [YOR081C].
- triglyceride (1-18:1, 2-18:1, 3-16:0) + H2O → H+ + palmitate + diglyceride (1-18:1, 2-18:1) in the lipid particle. TAG lipase (1-18:1, 2-18:1, 3-16:0), lipid particle (EC 3.1.1.-, 3.1.1.3), encoded by LDH1 [YBR204C] or TGL4 [YKR089C] or TGL3 [YMR313C] or TGL5 [YOR081C].
- triglyceride (1-18:1, 2-18:1, 3-16:1) + H2O → H+ + palmitoleate + diglyceride (1-18:1, 2-18:1) in the lipid particle. TAG lipase (1-18:1, 2-18:1, 3-16:1), lipid particle (EC 3.1.1.-, 3.1.1.3), encoded by LDH1 [YBR204C] or TGL4 [YKR089C] or TGL3 [YMR313C] or TGL5 [YOR081C].
- triglyceride (1-18:1, 2-18:1, 3-18:0) + H2O → H+ + stearate + diglyceride (1-18:1, 2-18:1) in the lipid particle. TAG lipase (1-18:1, 2-18:1, 3-18:0), lipid particle (EC 3.1.1.-, 3.1.1.3), encoded by LDH1 [YBR204C] or TGL4 [YKR089C] or TGL3 [YMR313C] or TGL5 [YOR081C].
- triglyceride (1-18:1, 2-18:1, 3-18:1) + H2O → H+ + oleate + diglyceride (1-18:1, 2-18:1) in the lipid particle. TAG lipase (1-18:1, 2-18:1, 3-18:1), lipid particle (EC 3.1.1.-, 3.1.1.3), encoded by LDH1 [YBR204C] or TGL4 [YKR089C] or TGL3 [YMR313C] or TGL5 [YOR081C].
- H2O + phosphatidylcholine (1-16:0, 2-16:1) → H+ + palmitoleate + 1-acylglycerophosphocholine (16:0) in the lipid particle. PC phospholipase A2 (1-16:0, 2-16:1), lipid particle (EC 3.1.1.3), encoded by TGL4 [YKR089C].
- H2O + phosphatidylcholine (1-16:1, 2-16:1) → H+ + palmitoleate + 1-acylglycerophosphocholine (16:1) in the lipid particle. PC phospholipase A2 (1-16:1, 2-16:1), lipid particle (EC 3.1.1.3), encoded by TGL4 [YKR089C].
- H2O + phosphatidylcholine (1-18:0, 2-16:1) → H+ + palmitoleate + 1-acylglycerophosphocholine (18:0) in the lipid particle. PC phospholipase A2 (1-18:0, 2-16:1), lipid particle (EC 3.1.1.3), encoded by TGL4 [YKR089C].
- H2O + phosphatidylcholine (1-18:1, 2-16:1) → H+ + palmitoleate + 1-acylglycerophosphocholine (18:1) in the lipid particle. PC phospholipase A2 (1-18:1, 2-16:1), lipid particle (EC 3.1.1.3), encoded by TGL4 [YKR089C].
- H2O + phosphatidylcholine (1-16:0, 2-18:1) → H+ + oleate + 1-acylglycerophosphocholine (16:0) in the lipid particle. PC phospholipase A2 (1-16:0, 2-18:1), lipid particle (EC 3.1.1.3), encoded by TGL4 [YKR089C].
- H2O + phosphatidylcholine (1-16:1, 2-18:1) → H+ + oleate + 1-acylglycerophosphocholine (16:1) in the lipid particle. PC phospholipase A2 (1-16:1, 2-18:1), lipid particle (EC 3.1.1.3), encoded by TGL4 [YKR089C].
- H2O + phosphatidylcholine (1-18:0, 2-18:1) → H+ + oleate + 1-acylglycerophosphocholine (18:0) in the lipid particle. PC phospholipase A2 (1-18:0, 2-18:1), lipid particle (EC 3.1.1.3), encoded by TGL4 [YKR089C].
- H2O + phosphatidylcholine (1-18:1, 2-18:1) → H+ + oleate + 1-acylglycerophosphocholine (18:1) in the lipid particle. PC phospholipase A2 (1-18:1, 2-18:1), lipid particle (EC 3.1.1.3), encoded by TGL4 [YKR089C].
- H2O + phosphatidylethanolamine (1-16:0, 2-16:1) → H+ + palmitoleate + 1-acylglycerophosphoethanolamine (16:0) in the lipid particle. PE phospholipase A2 (1-16:0, 2-16:1), lipid particle (EC 3.1.1.3), encoded by TGL4 [YKR089C].
- H2O + phosphatidylethanolamine (1-16:1, 2-16:1) → H+ + palmitoleate + 1-acylglycerophosphoethanolamine (16:1) in the lipid particle. PE phospholipase A2 (1-16:1, 2-16:1), lipid particle (EC 3.1.1.3), encoded by TGL4 [YKR089C].
- H2O + phosphatidylethanolamine (1-18:0, 2-16:1) → H+ + palmitoleate + 1-acylglycerophosphoethanolamine (18:0) in the lipid particle. PE phospholipase A2 (1-18:0, 2-16:1), lipid particle (EC 3.1.1.3), encoded by TGL4 [YKR089C].
- H2O + phosphatidylethanolamine (1-18:1, 2-16:1) → H+ + palmitoleate + 1-acylglycerophosphoethanolamine (18:1) in the lipid particle. PE phospholipase A2 (1-18:1, 2-16:1), lipid particle (EC 3.1.1.3), encoded by TGL4 [YKR089C].
- H2O + phosphatidylethanolamine (1-16:0, 2-18:1) → H+ + oleate + 1-acylglycerophosphoethanolamine (16:0) in the lipid particle. PE phospholipase A2 (1-16:0, 2-18:1), lipid particle (EC 3.1.1.3), encoded by TGL4 [YKR089C].
- H2O + phosphatidylethanolamine (1-16:1, 2-18:1) → H+ + oleate + 1-acylglycerophosphoethanolamine (16:1) in the lipid particle. PE phospholipase A2 (1-16:1, 2-18:1), lipid particle (EC 3.1.1.3), encoded by TGL4 [YKR089C].
- H2O + phosphatidylethanolamine (1-18:0, 2-18:1) → H+ + oleate + 1-acylglycerophosphoethanolamine (18:0) in the lipid particle. PE phospholipase A2 (1-18:0, 2-18:1), lipid particle (EC 3.1.1.3), encoded by TGL4 [YKR089C].
- H2O + phosphatidylethanolamine (1-18:1, 2-18:1) → H+ + oleate + 1-acylglycerophosphoethanolamine (18:1) in the lipid particle. PE phospholipase A2 (1-18:1, 2-18:1), lipid particle (EC 3.1.1.3), encoded by TGL4 [YKR089C].

Genes: ARE1, ARE2, ERG24, ERG5, ERG26, ERG27, ERG25, ERG3, ERG2, ERG4, ERG11, NCP1, ERG7, ERG6, ERG1, ERG9, SLC1, TGL4, TGL5, DGA1, TGL1, YEH1, LDH1, TGL3, ATG15